One subsystem of Path2Models BMID000000140424, a genome-scale metabolic model of Synechococcus sp. (strain JA-2-3B'a(2-13)): 5 reactions and 4 genes.
The model assigns no subsystems; reactions are grouped by the KEGG pathway of their KEGG reaction, so a group may be only a fragment of its pathway. Arrows are two-way because the pipeline did not curate directions.

reaction | equation | compartment | EC | gene rule | PMID
S-adenosylmethioninamine:spermidine 3-aminopropyltransferase | H(+) + 5'-S-methyl-5'-thioadenosine + spermine(4+) <=> spermidine(3+) + S-adenosylmethioninaminium | intracellular | 2.5.1.16, 2.5.1.22 | CYB_0058 | -
L-Alanine:3-oxopropanoate aminotransferase | 3-oxopropanoate + L-alanine zwitterion <=> beta-alanine zwitterion + pyruvate | intracellular | 2.6.1.18 | CYB_2128 | -
(R)-Pantoate:beta-alanine ligase (AMP-forming) | H(+) + diphosphate(3-) + AMP + (R)-pantothenate <=> beta-alanine zwitterion + ATP + (R)-pantoate | intracellular | 6.3.2.1 | CYB_2425 | -
beta-alanine:2-oxoglutarate aminotransferase | 3-oxopropanoate + L-glutamate <=> beta-alanine zwitterion + 2-oxoglutarate | intracellular | 2.6.1.19, 2.6.1.55 | CYB_2128 | -
primary-amine oxidase | H2O + propane-1,3-diamine + dioxygen <=> NH4(+) + hydrogen peroxide + 3-ammoniopropanal | intracellular | 1.4.3.21, 1.4.3.22, 1.4.3.6 | CYB_2794 | -

Genes: CYB_0058, CYB_2128, CYB_2425, CYB_2794

Subsystem: beta-Alanine metabolism